KBase model GCF_000007925.1: Glycolysis / Gluconeogenesis
Organism: Prochlorococcus marinus subsp. marinus str. CCMP1375
18 reactions and 20 genes.
The model file names no subsystems; reactions are grouped by the subsystem or pathway that their identifiers have in BiGG, VMH, KEGG or MetaCyc, so a group may be only a fragment of its pathway.

1. Acetaldehyde:NAD+ oxidoreductase, EC 1.2.1.3, 1.2.1.5
   H2O + NAD + Acetaldehyde → NADH + Acetate + 2 H+  (cytosol)
   Genes: Pro_0374
   KEGG R00710

2. Acetate:CoA ligase (AMP-forming), EC 6.2.1.1
   ATP + CoA + Acetate ⇌ PPi + AMP + Acetyl-CoA + H+  (cytosol)
   Genes: Pro_1041
   KEGG R00235

3. acetyl-CoA:enzyme N6-(dihydrolipoyl)lysine S-acetyltransferase, EC 2.3.1.12
   Acetyl-CoA + Dihydrolipoamide ⇌ CoA + S-Acetyldihydrolipoamide  (cytosol)
   Genes: Pro_0401
   KEGG R02569

4. 2-(alpha-Hydroxyethyl)thiamine diphosphate:lipoamide, EC 1.2.4.1
   Lipoamide + 2-Hydroxyethyl-ThPP ⇌ TPP + S-Acetyldihydrolipoamide  (cytosol)
   Genes: Pro_0766 and Pro_1362
   KEGG R03270

5. pyruvate:thiamin diphosphate acetaldehydetransferase (decarboxylating), EC 1.2.4.1, 2.2.1.6, 4.1.1.1
   Pyruvate + TPP + H+ → CO2 + 2-Hydroxyethyl-ThPP  (cytosol)
   Genes: (Pro_1251 and Pro_0526) or (Pro_0766 and Pro_1362)
   KEGG R00014

6. (S)-Lactate:NAD+ oxidoreductase, EC 1.1.1.27
   NAD + L-Lactate ⇌ NADH + Pyruvate + H+  (cytosol)
   Genes: Pro_1754
   KEGG R00703

7. ATP:pyruvate 2-O-phosphotransferase, EC 2.7.1.40
   ATP + Pyruvate ⇌ ADP + Phosphoenolpyruvate + H+  (cytosol)
   Genes: Pro_0923
   KEGG R00200

8. 2-phospho-D-glycerate hydro-lyase (phosphoenolpyruvate-forming), EC 4.2.1.11
   2-Phospho-D-glycerate ⇌ H2O + Phosphoenolpyruvate  (cytosol)
   Genes: Pro_0235
   KEGG R00658

9. glycogen synthase (ADPGlc), EC 2.4.1.21
   ADPglucose + glycogen(n-1) ⇌ ADP + Glycogen  (cytosol)
   Genes: Pro_1052

10. ATP:beta-D-glucose 6-phosphotransferase, EC 2.7.1.1, 2.7.1.2
   ATP + beta-D-Glucose ⇌ ADP + H+ + beta-D-Glucose 6-phosphate  (cytosol)
   Genes: Pro_1065
   KEGG R01600

11. beta-D-Glucose 6-phosphate ketol-isomerase, EC 5.3.1.9
   beta-D-Glucose 6-phosphate ⇌ D-fructose-6-phosphate  (cytosol)
   Genes: Pro_0946
   KEGG R03321

12. alpha-D-Glucose 6-phosphate ketol-isomerase, EC 5.1.3.15, 5.3.1.9
   D-glucose-6-phosphate ⇌ beta-D-Glucose 6-phosphate  (cytosol)
   Genes: Pro_0946
   KEGG R02739

13. 2-Phospho-D-glycerate 2,3-phosphomutase, EC 5.4.2.1, 5.4.2.11, 5.4.2.12
   2-Phospho-D-glycerate ⇌ 3-Phosphoglycerate  (cytosol)
   Genes: Pro_0515 or Pro_1587
   KEGG R01518

14. ATP:3-phospho-D-glycerate 1-phosphotransferase, EC 2.7.2.3
   ATP + 3-Phosphoglycerate ⇌ ADP + 1,3-Bisphospho-D-glycerate  (cytosol)
   Genes: Pro_0221
   KEGG R01512

15. D-Glyceraldehyde-3-phosphate:NAD+ oxidoreductase(phosphorylating), EC 1.2.1.12, 1.2.1.59
   NAD + Phosphate + Glyceraldehyde3-phosphate ⇌ NADH + H+ + 1,3-Bisphospho-D-glycerate  (cytosol)
   Genes: Pro_1577
   KEGG R01061

16. D-Glyceraldehyde-3-phosphate:NADP+ oxidoreductase(phosphorylating), EC 1.2.1.13, 1.2.1.59
   NADPH + H+ + 1,3-Bisphospho-D-glycerate → NADP + Phosphate + Glyceraldehyde3-phosphate  (cytosol)
   Genes: Pro_0023
   KEGG R01063

17. D-glyceraldehyde-3-phosphate aldose-ketose-isomerase, EC 5.3.1.1
   Glyceraldehyde3-phosphate ⇌ Glycerone-phosphate  (cytosol)
   Genes: Pro_0901
   KEGG R01015

18. alpha-D-Glucose 1-phosphate 1,6-phosphomutase, EC 5.4.2.2, 5.4.2.5
   Glucose-1-phosphate ⇌ D-glucose-6-phosphate  (cytosol)
   Genes: Pro_0090
   KEGG R08639

Genes: Pro_0766, Pro_1362, Pro_0923, Pro_1577, Pro_0374, Pro_0946, Pro_1754, Pro_0901, Pro_1052, Pro_0401, Pro_1065, Pro_0221, Pro_0515, Pro_1587, Pro_1251, Pro_0526, Pro_0235, Pro_1041, Pro_0023, Pro_0090